De Novo Triacylglycerol Biosynthesis TG(22:0/22:1(13Z)/22:1(13Z)) (SMP0019772, PW020647)

Organism: Homo sapiens
Category: Metabolic

Summary
A triglyceride (TG, triacylglycerol, TAG, or triacylglyceride) is an ester derived from glycerol and three fatty acids. Triglycerides are the main constituents of body fat in humans and other animals, as well as vegetable fat. They are also present in the blood to enable the bidirectional transference of adipose fat and blood glucose from the liver, and are a major component of human skin oils. (Wikipedia) De novo biosynthesis of triglycerides is also known as the phosphatidic acid pathway, and it is mainly associated with the liver and adipose tissue. All membrane-localized enzymes are coloured dark green in the image. First, dihydroxyacetone phosphate (or glycerone phosphate) from glycolysis is used by the cytosolic enzyme glycerol-3-phosphate dehydrogenase [NAD(+)] to synthesize sn-glycerol 3-phosphate. Second, the mitochondrial outer membrane enzyme glycerol-3-phosphate acyltransferase esterifies an acyl-group to the sn-1 position of sn-glycerol 3-phosphate to form 1-acyl-sn-glycerol 3-phosphate (lysophosphatidic acid or LPA). The next three steps are localized to the endoplasmic reticulum membrane. The enzyme 1-acyl-sn-glycerol-3-phosphate acyltransferase converts LPA into phosphatidic acid (1,2-diacyl-sn-glycerol 3-phosphate) by esterifying an acyl-group to the sn-2 position of the glycerol backbone. Next, magnesium-dependent phosphatidate phosphatase catalyzes the conversion of phosphatidic acid into diacylglycerol. Last, the enzyme diacylglycerol O-acyltransferase synthesizes triacylglycerol from diacylglycerol and a fatty acyl-CoA.

Reactions and transport
1. NADH + Dihydroxyacetone phosphate + Hydrogen Ion => NAD + Glycerol 3-phosphate; catalyst: Glycerol-3-phosphate dehydrogenase [NAD(+)], cytoplasmic (GPD1)
2. Docosanoyl-CoA + Glycerol 3-phosphate => Coenzyme A + LPA(22:0/0:0); catalyst: Glycerol-3-phosphate acyltransferase 1, mitochondrial (GPAM)
3. LPA(22:0/0:0) + Erucoyl-CoA => Coenzyme A + PA(22:0/22:1(13Z)); catalyst: 1-acyl-sn-glycerol-3-phosphate acyltransferase alpha (AGPAT1)
4. Water + PA(22:0/22:1(13Z)) => DG(22:0/22:1(13Z)/0:0) + Phosphate; catalyst: Phosphatidate phosphatase LPIN1 (LPIN1)
5. DG(22:0/22:1(13Z)/0:0) + Erucoyl-CoA => Coenzyme A + TG(22:0/22:1(13Z)/22:1(13Z)); catalyst: Diacylglycerol O-acyltransferase 1 (DGAT1)

Linked pathways
Glycolysis via Dihydroxyacetone phosphate

Proteins
Glycerol-3-phosphate acyltransferase 1, mitochondrial (GPAM, Q9HCL2); Glycerol-3-phosphate dehydrogenase [NAD(+)], cytoplasmic (GPD1, P21695); 1-acyl-sn-glycerol-3-phosphate acyltransferase alpha (AGPAT1, Q99943); Diacylglycerol O-acyltransferase 1 (DGAT1, O75907); Phosphatidate phosphatase LPIN1 (LPIN1, Q14693)

Metabolites
Coenzyme A; DG(22:0/22:1(13Z)/0:0); Dihydroxyacetone phosphate; Docosanoyl-CoA; Erucoyl-CoA; Glycerol 3-phosphate; Hydrogen Ion; LPA(22:0/0:0); NAD; NADH; PA(22:0/22:1(13Z)); Phosphate; TG(22:0/22:1(13Z)/22:1(13Z)); Water

References
PMID 18238778, PMID 21873652, PMID 16214399, PMID 8944226, PMID 24549054, PMID 7772607, PMID 14702039, PMID 17974005